One subsystem of EMBL GEMs Paracoccus yeei FDAARGOS 252, a genome-scale metabolic model of Paracoccus yeei FDAARGOS 252: 7 reactions and 6 genes.
The model file names no subsystems; reactions are grouped by the subsystem or pathway that their identifiers have in BiGG, VMH, KEGG or MetaCyc, so a group may be only a fragment of its pathway.

- H2O + 3'-AMP -> Adenosine + Phosphate in the cytosol. 3  nucleotidase  3  AMP (EC 3.1.3.6), encoded by WP_080620464.1.
- H2O + 3'-UMP -> Phosphate + Uridine in the cytosol. 3  nucleotidase  3  UMP (EC 3.1.3.6), encoded by WP_080620464.1.
- H2O + 3'-cmp -> Cytidine + Phosphate in the cytosol. 3  nucleotidase  3  cMP (EC 3.1.3.6), encoded by WP_080620464.1.
- H2O + 3'-GMP -> Guanosine + Phosphate in the cytosol. 3  nucleotidase  guanosine 3  phosphate (EC 3.1.3.6), encoded by WP_080620464.1.
- ATP + N2-Formyl-N1-(5-phospho-D-ribosyl)glycinamide + L-Glutamine + H2O -> ADP + 2-(Formamido)-N1-(5-phospho-D-ribosyl)acetamidine + L-Glutamate + 2 H+ + Phosphate in the cytosol. Phosphoribosylformylglycinamidine synthase (EC 6.3.5.3), encoded by WP_080620697.1 and WP_080621875.1 and WP_080622408.1.
- ATP + 2-(Formamido)-N1-(5-phospho-D-ribosyl)acetamidine -> ADP + 5-amino-1-(5-phospho-D-ribosyl)imidazole + H+ + Phosphate in the cytosol. Phosphoribosylaminoimidazole synthetase (EC 6.3.3.1), encoded by WP_080622548.1.
- 2 H2O + O2 + Urate -> Allantoin + CO2 + Hydrogen peroxide in the cytosol. Uricase (EC 1.7.3.3), encoded by WP_080622553.1.

Genes: WP_080620464.1, WP_080622548.1, WP_080620697.1, WP_080621875.1, WP_080622408.1, WP_080622553.1

Subsystem: Nucleotides and nucleic acids